Path2Models BMID000000142741: Biotin metabolism
Organism: Neisseria meningitidis serogroup B (strain M04-240196)
15 reactions and 12 genes.
The model assigns no subsystems; reactions are grouped by the KEGG pathway of their KEGG reaction, so a group may be only a fragment of its pathway. Arrows are two-way because the pipeline did not curate directions.

reaction | equation | compartment | EC | gene rule | PMID
MNXR1455_i: 7,8-Diaminononanoate:carbon-dioxide cyclo-ligase | 3 H(+) + dethiobiotin(1-) + ADP + phosphate <-> 7,8-diaminononanoate cation + CO(2) + ATP | intracellular | 6.3.3.3 | NMBM04240196_1431 | -
MNXR733_i: 6-Carboxyhexanoyl-CoA:L-alanine C-carboxyhexanoyltransferase (decarboxylating) | H(+) + L-alanine zwitterion + pimeloyl-CoA(5-) <-> 8-amino-7-oxononanoic acid zwitterion + CoA + CO(2) | intracellular | 2.3.1.47 | NMBM04240196_0479 | -
MNXR700_i: S-Adenosyl-L-methionine:8-amino-7-oxononanoate aminotransferase | 8-amino-7-oxononanoic acid zwitterion + S-adenosyl-L-methionine <-> 7,8-diaminononanoate cation + S-adenosyl-4-methylthio-2-oxobutanoate | intracellular | 2.6.1.62 | NMBM04240196_1432 | -
MNXR61376_i: RXN-11484.c | 8-amino-7-oxononanoic acid zwitterion + CO(2) + holo-[acyl-carrier protein] <-> Pimelyl-[acyl-carrier protein] + L-alanine zwitterion | intracellular | 2.3.1.47 | NMBM04240196_0479 | -
MNXR9407_i: pimelyl-[acyl-carrier protein] methyl ester hydrolase | Pimelyl-[acyl-carrier protein] + methanol <-> Pimelyl-[acyl-carrier protein] methyl ester + H2O | intracellular | 3.1.1.85 | NMBM04240196_0276 or NMBM04240196_0480 | -
MNXR61374_i: pimelyl-[acyl-carrier protein]-methyl-ester:NADP+ oxidoreductase | H(+) + NADPH + Enoylpimeloyl-[acp] methyl ester <-> Pimelyl-[acyl-carrier protein] methyl ester + NADP(+) | intracellular | 1.3.1.10 | NMBM04240196_0344 | -
MNXR61368_i: 3-hydroxyglutaryl-[acp]-methyl-ester:NADP+ oxidoreductase | H(+) + NADPH + 3-Ketoglutaryl-[acp] methyl ester <-> NADP(+) + 3-Hydroxyglutaryl-[acp] methyl ester | intracellular | 1.1.1.100 | NMBM04240196_1857 | -
MNXR61369_i: 3-hydroxyglutaryl-[acp]-methyl-ester hydro-lyase | H2O + Enoylglutaryl-[acp] methyl ester <-> 3-Hydroxyglutaryl-[acp] methyl ester | intracellular | 4.2.1.59 | NMBM04240196_0186 | -
MNXR61370_i: glutaryl-[acp]-methyl-ester:NADP+ oxidoreductase | H(+) + NADPH + Enoylglutaryl-[acp] methyl ester <-> NADP(+) + Glutaryl-[acp] methyl ester | intracellular | 1.3.1.10 | NMBM04240196_0344 | -
MNXR61371_i: glutaryl-[acp]-methyl-ester:malonyl-[acyl-carrier protein] C-acyltransferase (decarboxylating) | CO(2) + holo-[acyl-carrier protein] + 3-Ketopimeloyl-[acp] methyl ester <-> carboxyacetyl-[acyl-carrier protein] + Glutaryl-[acp] methyl ester | intracellular | 2.3.1.179, 2.3.1.41 | NMBM04240196_0228 or NMBM04240196_0532 | -
MNXR61181_i: S-adenosyl-L-methionine:malonyl-CoA O-methyltransferase | H(+) + S-adenosyl-L-homocysteine + Malonyl-[acp] methyl ester <-> S-adenosyl-L-methionine + carboxyacetyl-[acyl-carrier protein] | intracellular | 2.1.1.197 | NMBM04240196_0481 | -
MNXR59220_i: dethiobiotin:sulfur sulfurtransferase | 2 H(+) + dethiobiotin(1-) + 2 S-adenosyl-L-methionine + 2 e(-) + a sulfur acceptor <-> biotin + 2 5'-deoxyadenosine + 2 L-methionine zwitterion | intracellular | 2.8.1.6 | NMBM04240196_1016 | -
MNXR61367_i: malonyl-[acyl-carrier protein]-methyl-ester:malonyl-[acyl-carrier protein] C-acyltransferase | CO(2) + holo-[acyl-carrier protein] + 3-Ketoglutaryl-[acp] methyl ester <-> carboxyacetyl-[acyl-carrier protein] + Malonyl-[acp] methyl ester | intracellular | 2.3.1.179, 2.3.1.41 | NMBM04240196_0228 or NMBM04240196_0532 | -
MNXR61372_i: 3-hydroxypimeloyl-[acp]-methyl-ester:NADP+ oxidoreductase | H(+) + NADPH + 3-Ketopimeloyl-[acp] methyl ester <-> NADP(+) + 3-Hydroxypimeloyl-[acp] methyl ester | intracellular | 1.1.1.100 | NMBM04240196_1857 | -
MNXR61373_i: 3-hydroxypimeloyl-[acp]-methyl-ester hydro-lyase | H2O + Enoylpimeloyl-[acp] methyl ester <-> 3-Hydroxypimeloyl-[acp] methyl ester | intracellular | 4.2.1.59 | NMBM04240196_0186 | -

Genes: NMBM04240196_1016, NMBM04240196_1431, NMBM04240196_1432, NMBM04240196_0479, NMBM04240196_0276, NMBM04240196_0480, NMBM04240196_0481, NMBM04240196_1857, NMBM04240196_0186, NMBM04240196_0344, NMBM04240196_0228, NMBM04240196_0532